One subsystem of S49_minglc_871_04-11-2021 (andreas-wagner-uzh/community-assembly-2022), a genome-scale metabolic model of an organism or community that the file does not name: 3 reactions.
The model file names no subsystems; reactions are grouped by the subsystem or pathway that their identifiers have in BiGG, VMH, KEGG or MetaCyc, so a group may be only a fragment of its pathway.

1. D-Galactose:NADP+ 1-oxidoreductase
   NADPH + H+ + gal <=> NADP + galt  (cytosol)

2. D-Galactose:NADP+ 1-oxidoreductase
   NADP + gal => NADPH + H+ + D-Galactono-1,4-lactone  (cytosol)

3. D-Galactose:NAD+ 1-oxidoreductase
   NAD + gal => NADH + H+ + D-Galactono-1,4-lactone  (cytosol)

Subsystem: Galactose metabolism